A KEGG organism pathway
Organism: Pyricularia grisea (Eukaryotes > Fungi > Ascomycetes > Sordariomycetes)
The steps and any description are KEGG's general ones. This genome's genes are matched to them by orthology.

[Reaction sequence 1]
Step 1: D-Fructose 6-phosphate => D-Glucosamine 6-phosphate. L-Glutamine + D-Fructose 6-phosphate <=> L-Glutamate + D-Glucosamine 6-phosphate (R00768, EC 2.6.1.16). Catalysed by glutamine---fructose-6-phosphate transaminase (isomerizing): PgNI_09015.
Step 2: D-Glucosamine 6-phosphate => N-Acetyl-D-glucosamine 6-phosphate. Acetyl-CoA + D-Glucosamine 6-phosphate <=> CoA + N-Acetyl-D-glucosamine 6-phosphate (R02058, EC 2.3.1.4). Catalysed by glucosamine-phosphate N-acetyltransferase: PgNI_02732, PgNI_10542.
Step 3: N-Acetyl-D-glucosamine 6-phosphate <=> N-Acetyl-alpha-D-glucosamine 1-phosphate (R08193, EC 5.4.2.3). Catalysed by phosphoacetylglucosamine mutase: PgNI_04816.
Step 4: N-Acetyl-alpha-D-glucosamine 1-phosphate => UDP-N-acetyl-alpha-D-glucosamine. UTP + N-Acetyl-alpha-D-glucosamine 1-phosphate <=> Diphosphate + UDP-N-acetyl-alpha-D-glucosamine (R00416, EC 2.7.7.23). Catalysed by UDP-N-acetylglucosamine/UDP-N-acetylgalactosamine diphosphorylase: PgNI_04251.

[Reaction sequence 2]
Step 1: alpha-D-Glucose => alpha-D-Glucose 6-phosphate. ATP + alpha-D-Glucose <=> ADP + alpha-D-Glucose 6-phosphate (R01786, EC 2.7.1.1). Catalysed by hexokinase: PgNI_06258, PgNI_08700, PgNI_10314.
Step 2: alpha-D-Glucose 6-phosphate => D-Glucose 1-phosphate. D-Glucose 1-phosphate <=> alpha-D-Glucose 6-phosphate (R00959, EC 5.4.2.2). Catalysed by phosphoglucomutase: PgNI_03025.
Step 3: D-Glucose 1-phosphate => UDP-glucose. UTP + D-Glucose 1-phosphate <=> Diphosphate + UDP-glucose (R00289, EC 2.7.7.9). Catalysed by UTP--glucose-1-phosphate uridylyltransferase: PgNI_03861.

[Reaction sequence 3]
Step 1: D-Mannose => D-Mannose 6-phosphate. ATP + D-Mannose <=> ADP + D-Mannose 6-phosphate (R01326, EC 2.7.1.1). Catalysed by hexokinase: PgNI_06258, PgNI_08700, PgNI_10314.
Step 2: D-Mannose 6-phosphate <=> D-Mannose 1-phosphate (R01818, EC 5.4.2.8). Catalysed by phosphomannomutase: PgNI_03857.
Step 3: D-Mannose 1-phosphate => GDP-mannose. GTP + D-Mannose 1-phosphate <=> Diphosphate + GDP-mannose (R00885, EC 2.7.7.13). Catalysed by mannose-1-phosphate guanylyltransferase: PgNI_02335, PgNI_04211.

[Reaction sequence 4]
Step 1: alpha-D-Galactose => alpha-D-Galactose 1-phosphate. ATP + alpha-D-Galactose <=> ADP + alpha-D-Galactose 1-phosphate (R01092, EC 2.7.1.6). Catalysed by galactokinase: PgNI_06617.
Step 2: alpha-D-Galactose 1-phosphate => UDP-alpha-D-galactose. UDP-glucose + alpha-D-Galactose 1-phosphate <=> D-Glucose 1-phosphate + UDP-alpha-D-galactose (R00955, EC 2.7.7.12). Catalysed by UDPglucose--hexose-1-phosphate uridylyltransferase: PgNI_01198.

[Reaction sequence 5]
Step 1: UDP-glucose <=> UDP-alpha-D-galactose (R00291, EC 5.1.3.2). Catalysed by UDP-glucose 4-epimerase: PgNI_03562.
Step 2: UDP-alpha-D-galactose <=> UDP-alpha-D-galactofuranose (R00505, EC 5.4.99.9). Catalysed by UDP-galactopyranose mutase: PgNI_05760.

[Reaction sequence 6 (genes listed for only part of it)]
Step 1: UDP-glucose => UDP-4-dehydro-6-deoxy-D-glucose. Reaction R00293. No gene is listed for this step.
Step 2: UDP-4-dehydro-6-deoxy-D-glucose <=> UDP-4-keto-rhamnose (R08704, EC 1.1.1.-, 5.1.3.-). Catalysed by 3,5-epimerase/4-reductase: PgNI_06190.
Step 3: UDP-4-keto-rhamnose => UDP-L-rhamnose. UDP-4-keto-rhamnose + NADPH + H+ <=> UDP-L-rhamnose + NADP+ (R08705, EC 1.1.1.-). Catalysed by 3,5-epimerase/4-reductase: PgNI_06190.

[Further reactions]
  D-Fructose 6-phosphate <=> D-Mannose 6-phosphate. D-Mannose 6-phosphate <=> D-Fructose 6-phosphate (R00772, EC 5.3.1.8). Catalysed by mannose-6-phosphate isomerase: PgNI_00089.
  N-Acetyl-alpha-D-galactosamine 1-phosphate => UDP-N-acetyl-D-galactosamine. UTP + N-Acetyl-alpha-D-galactosamine 1-phosphate <=> Diphosphate + UDP-N-acetyl-D-galactosamine (R10183, EC 2.7.7.83). Catalysed by UDP-N-acetylglucosamine/UDP-N-acetylgalactosamine diphosphorylase: PgNI_04251.
  myo-Inositol => D-Glucuronate. myo-Inositol + Oxygen <=> D-Glucuronate + H2O (R01184, EC 1.13.99.1). Catalysed by inositol oxygenase: PgNI_01501.
  alpha-D-Glucose 6-phosphate <=> D-Fructose 6-phosphate (R13199, EC 5.3.1.9). Catalysed by glucose-6-phosphate isomerase: PgNI_00907.
  D-Fructose => D-Fructose 6-phosphate. ATP + D-Fructose <=> ADP + D-Fructose 6-phosphate (R00760, EC 2.7.1.1). Catalysed by hexokinase: PgNI_06258, PgNI_08700, PgNI_10314.
  D-Glucosamine => D-Glucosamine 6-phosphate. ATP + D-Glucosamine <=> ADP + D-Glucosamine 6-phosphate (R01961, EC 2.7.1.1). Catalysed by hexokinase: PgNI_06258, PgNI_08700, PgNI_10314.

This pathway is Biosynthesis of nucleotide sugars - Pyricularia grisea.
KEGG pathway pgri01250
Class: Pathway map

[Modules complete in this genome]
  UDP-Glc biosynthesis, Glc => UDP-Glc (M00549)
  UDP-Gal biosynthesis, Gal => UDP-Gal (M00554)
  UDP-GlcNAc biosynthesis, eukaryotes, Fru-6P => UDP-GlcNAc (M00892)
  UDP-Galf biosynthesis, UDP-Glc => UDP-Galf (M01004)
  GDP-Man biosynthesis, Man => GDP-Man (M01015)
  GDP-Man biosynthesis, Fru-6P => GDP-Man (M01000)
